Cardiolipin Biosynthesis CL(i-12:0/i-22:0/i-13:0/i-14:0) (SMP0054427, PW055335)

Organism: Homo sapiens
Category: Disease

Summary
Cardiolipin (CL) is an important component of the inner mitochondrial membrane where it constitutes about 20% of the total lipid composition. It is essential for the optimal function of numerous enzymes that are involved in mitochondrial energy metabolism. (Wikipedia) Cardiolipin biosynthesis occurs mainly in the mitochondria, but there also exists an alternative synthesis route for CDP-diacylglycerol that takes place in the endoplasmic reticulum. This second route may supplement this pathway. All membrane-localized enzymes are coloured dark green in the image. First, dihydroxyacetone phosphate (or glycerone phosphate) from glycolysis is used by the cytosolic enzyme glycerol-3-phosphate dehydrogenase [NAD(+)] to synthesize sn-glycerol 3-phosphate. Second, the mitochondrial outer membrane enzyme glycerol-3-phosphate acyltransferase esterifies an acyl-group to the sn-1 position of sn-glycerol 3-phosphate to form 1-acyl-sn-glycerol 3-phosphate (lysophosphatidic acid or LPA). Third, the enzyme 1-acyl-sn-glycerol-3-phosphate acyltransferase converts LPA into phosphatidic acid (PA or 1,2-diacyl-sn-glycerol 3-phosphate) by esterifying an acyl-group to the sn-2 position of the glycerol backbone. PA is then transferred to the inner mitochondrial membrane to continue cardiolipin synthesis. Fourth, magnesium-dependent phosphatidate cytidylyltransferase catalyzes the conversion of PA into CDP-diacylglycerol. Fifth, CDP-diacylglycerol--glycerol-3-phosphate 3-phosphatidyltransferase synthesizes phosphatidylglycerophosphate (PGP). Sixth, phosphatidylglycerophosphatase and protein-tyrosine phosphatase dephosphorylates PGP to form phosphatidylglycerol (PG). Last, cardiolipin synthase catalyzes the synthesis of cardiolipin by transferring a phosphatidyl group from a second CDP-diacylglycerol to PG. It requires a divalent metal cation cofactor. Newly synthesized cardiolipins undergo remodeling, a process carried out by the enzyme tafazzin. A mutated tafazzin gene disrupts this post-synthetic remodeling and causes Barth syndrome (BTHS), an X-linked human disease (PMID: 16973164). BTHS patients seem to lack acyl specificity and consequently, many potential cardiolipin species can exist (PMID: 16226238).

Proteins
Phosphatidate cytidylyltransferase 2 (CDS2, O95674); Cardiolipin synthase (CRLS1, Q9UJA2); CDP-diacylglycerol--glycerol-3-phosphate 3-phosphatidyltransferase, mitochondrial (PGS1, Q32NB8); Glycerol-3-phosphate acyltransferase 1, mitochondrial (GPAM, Q9HCL2); Glycerol-3-phosphate dehydrogenase [NAD(+)], cytoplasmic (GPD1, P21695); Phosphatidylglycerophosphatase and protein-tyrosine phosphatase 1 (PTPMT1, Q8WUK0); 1-acyl-sn-glycerol-3-phosphate acyltransferase epsilon (AGPAT5, Q9NUQ2)

Metabolites
CDP-DG(i-12:0/i-22:0); CDP-DG(i-13:0/i-14:0); CL(i-12:0/i-22:0/i-13:0/i-14:0); Coenzyme A; Cytidine monophosphate; Cytidine triphosphate; Dihydroxyacetone phosphate; Glycerol 3-phosphate; Hydrogen Ion; Isodocosanoyl-CoA; Isododecanoyl-CoA; LPA(i-12:0/0:0); NAD; NADH; PA(i-12:0/i-22:0); PG(i-12:0/i-22:0); PGP(i-12:0/i-22:0); Phosphate; Pyrophosphate; Water

Reactions
1. NADH + Dihydroxyacetone phosphate + Hydrogen Ion => NAD + Glycerol 3-phosphate; enzyme: Glycerol-3-phosphate dehydrogenase [NAD(+)], cytoplasmic (GPD1)
2. Isododecanoyl-CoA + Glycerol 3-phosphate => Coenzyme A + LPA(i-12:0/0:0); enzyme: Glycerol-3-phosphate acyltransferase 1, mitochondrial (GPAM)
3. LPA(i-12:0/0:0) + Isodocosanoyl-CoA => Coenzyme A + PA(i-12:0/i-22:0); enzyme: 1-acyl-sn-glycerol-3-phosphate acyltransferase epsilon (AGPAT5)
4. PA(i-12:0/i-22:0) + Cytidine triphosphate => CDP-DG(i-12:0/i-22:0) + Pyrophosphate; enzyme: Phosphatidate cytidylyltransferase 2 (CDS2); EC 2.7.7.41
5. CDP-DG(i-12:0/i-22:0) + Glycerol 3-phosphate => Cytidine monophosphate + PGP(i-12:0/i-22:0); enzyme: CDP-diacylglycerol--glycerol-3-phosphate 3-phosphatidyltransferase, mitochondrial (PGS1); EC 2.7.8.5
6. Water + PGP(i-12:0/i-22:0) => PG(i-12:0/i-22:0) + Phosphate; enzyme: Phosphatidylglycerophosphatase and protein-tyrosine phosphatase 1 (PTPMT1)
7. PG(i-12:0/i-22:0) + CDP-DG(i-13:0/i-14:0) => Cytidine monophosphate + CL(i-12:0/i-22:0/i-13:0/i-14:0); enzyme: Cardiolipin synthase (CRLS1)

Linked pathways
Glycolysis via Dihydroxyacetone phosphate

References
PMID 16678169, PMID 21173190, PMID 22409430, PMID 18238778, PMID 16460752, PMID 24549054, PMID 7772607, PMID 14702039, PMID 17974005